Reactions with no subsystem in Clostridium sp. CAG:269 (part 1 of 2)
Subsystem of 1262788.0 (lanl/friendlyNets), a genome-scale metabolic model of Clostridium sp. CAG:269. It holds 222 reactions and 141 genes.

1. FACOAL160(ISO) (rxn05250_c0), EC 6.2.1.3
   CoA + fa6 + ATP → PPi + AMP + fa6coa  (cytosol)
   Genes: CDE54401.1 or CDE54060.1 or CDE54633.1

2. isohexadecanoyl-1-acylglycerol-3-phosphate O-acyltransferase (rxn10219_c0), EC 2.3.1.51
   1-isohexadecanoyl-sn-glycerol 3-phosphate + fa6coa → CoA + H+ + 1,2-diisohexadecanoyl-sn-glycerol 3-phosphate  (cytosol)
   Genes: CDE56392.1

3. isohexadecanoyl-phosphatidate cytidylyltransferase (rxn10225_c0), EC 2.7.7.41
   CTP + 1,2-diisohexadecanoyl-sn-glycerol 3-phosphate → CDP-1,2-diisohexadecanoylglycerol + PPi + H+  (cytosol)
   Genes: CDE55697.1

4. isohexadecanoyl-CDPdiacylglycerol:sn-glycerol-3-phosphate 3-phosphatidyltransferase (rxn10264_c0), EC 2.7.8.5
   Glycerol-3-phosphate + CDP-1,2-diisohexadecanoylglycerol ⇌ Diisohexadecanoylphosphatidylglycerophosphate + CMP  (cytosol)
   Genes: CDE56378.1

5. DNA replication (rxn13783_c0)
   → DNA replication  (cytosol)
   Genes: (CDE56116.1 and CDE56057.1 and (CDE53950.1 or CDE54345.1) and CDE54347.1 and CDE54800.1 and CDE56061.1 and CDE54314.1 and CDE55893.1 and CDE56075.1 and CDE54788.1 and CDE54020.1 and CDE56058.1 and CDE54690.1 and CDE55114.1) or CDE55732.1 or CDE54727.1

6. biomass (bio1)
   0.00719528 Siroheme + 0.00719528 Calomide + 0.00719528 Mn2+ + 0.00719528 FAD + 0.0544956 L-Tryptophan + 0.0251172 Phosphatidylglycerol dioctadecanoyl + 0.00719528 Sulfate + 0.00309563 Stearoyllipoteichoic acid (n=24), linked, glucose substituted + 0.0251172 phosphatidylethanolamine dioctadecanoyl + 0.00719528 Fe2+ + 0.193398 L-Arginine + 0.00719528 Heme + 0.00719528 Putrescine + 0.0251172 Stearoylcardiolipin (B. subtilis) + 0.00719528 Spermidine + 0.00719528 TPP + 0.00309563 tcam + 0.00719528 FMN + 0.00719528 K+ + 0.216753 L-Serine + 0.00719528 GSH + 0.00719528 Zn2+ + 0.00309563 Stearoyllipoteichoic acid (n=24), linked, D-alanine substituted + 0.00719528 Cl- + 0.00719528 Riboflavin + 0.00719528 5-Methyltetrahydrofolate + 0.323695 L-Lysine + 0.00719528 Co2+ + 0.00719528 Pyridoxal phosphate + 0.00719528 2-Demethylmenaquinone 8 + 0.0116907 dGTP + 0.00719528 S-Adenosyl-L-methionine + 0.409331 Glycine + 0.176189 L-Phenylalanine + RNA transcription + Protein biosynthesis + 0.161028 L-Proline + 0.00719528 Tetrahydrofolate + 0.0151845 TTP + 0.0424026 GTP + 0.00309563 glycerol teichoic acid (n=45), linked, unsubstituted + 0.11104 L-Tyrosine + 0.186842 L-Threonine + 0.00309563 Stearoyllipoteichoic acid (n=24), linked, unsubstituted + 0.267561 L-Alanine + 0.0261242 CTP + 0.261005 L-Glutamine + 41.2914 ATP + 0.00719528 NADP + 0.056954 L-Cysteine + 0.00719528 BIOT + 0.34746 L-Leucine + 0.00719528 UDP-N-acetylglucosamine + 0.00719528 CoA + 0.00719528 ACP + 0.00309563 Stearoyllipoteichoic acid (n=24), linked, N-acetyl-D-glucosamine + 0.148326 L-Aspartate + 0.00309563 glycerol teichoic acid (n=45), linked, D-ala substituted + 0.00719528 Mg + 0.00309563 Bactoprenyl diphosphate + 0.00719528 NAD + DNA replication + 0.261005 L-Glutamate + 0.00309563 Peptidoglycan polymer (n subunits) + 0.0151845 dATP + 0.00719528 Ca2+ + 0.00719528 Menaquinone 8 + 0.307716 L-Valine + 0.148326 L-Asparagine + 41.257 H+ + 0.0819482 L-Histidine + 0.113498 L-Methionine + 0.0116907 dCTP + 0.270429 L-Isoleucine + 0.0282247 UTP + 0.00719528 fe3 + 0.00719528 10-Formyltetrahydrofolate + 0.00309563 glycerol teichoic acid (n=45), linked, glucose substituted + 0.00719528 Ubiquinone-8 + 0.00719528 Cu2+ → 0.00719528 Cobinamide + 0.00719528 Dimethylbenzimidazole + Biomass + 41.2498 Phosphate + 0.00719528 apo-ACP + 41.257 ADP + 0.0123825 Peptidoglycan polymer (n-1 subunits) + 45.354 H2O + 0.184897 PPi  (cytosol)

7. Teichoic acid (glucose substituted) export (rxn10195_c0), EC 3.6.3.40
   Prenol-45n teichoic acid-glucose substituted + Peptidoglycan polymer (n-1 subunits) ⇌ glycerol teichoic acid (n=45), linked, glucose substituted + H+ + Undecaprenylphosphate  (cytosol)
   Genes: CDE56427.1

8. Teichoic acid (unsubstituted) export (rxn10194_c0), EC 3.6.3.40
   Prenol-45n teichoic acid + Peptidoglycan polymer (n-1 subunits) ⇌ glycerol teichoic acid (n=45), linked, unsubstituted + H+ + Undecaprenylphosphate  (cytosol)
   Genes: CDE56427.1

9. Teichoic acid (D-alanine substituted) export (rxn10196_c0), EC 3.6.3.40
   Prenol-45n teichoic acid-alanine substituted + Peptidoglycan polymer (n-1 subunits) ⇌ glycerol teichoic acid (n=45), linked, D-ala substituted + H+ + Undecaprenylphosphate  (cytosol)
   Genes: CDE56427.1

10. Peptidoglycan subunit synthesis (rxn10199_c0)
   Undecaprenyl-diphospho-N-acetylmuramoyl--N-acetylglucosamine-L-ala-D-glu-meso-2-6-diaminopimeloyl-D-ala-D-ala + Peptidoglycan polymer (n-1 subunits) ⇌ Bactoprenyl diphosphate + Peptidoglycan polymer (n subunits)  (cytosol)
   Genes: CDE55435.1 or CDE55876.1

11. aminopeptidase (rxn12637_c0), EC 3.4.13.18
   H2O + gly-asp-L ⇌ Glycine + L-Aspartate  (cytosol)
   Genes: CDE54408.1 or CDE54114.1

12. Gly-Phe aminopeptidase (rxn12846_c0), EC 3.4.11.2
   Gly-Phe + H2O ⇌ L-Phenylalanine + Glycine  (cytosol)
   Genes: CDE54408.1 or CDE54114.1

13. aminopeptidase (rxn12641_c0), EC 3.4.13.18
   H2O + L-alanylglycine ⇌ L-Alanine + Glycine  (cytosol)
   Genes: CDE54408.1 or CDE54114.1

14. Gly-Try aminopeptidase (rxn12847_c0), EC 3.4.11.2
   Gly-Tyr + H2O ⇌ L-Tyrosine + Glycine  (cytosol)
   Genes: CDE54408.1 or CDE54114.1

15. aminopeptidase (rxn12646_c0), EC 3.4.13.18
   Gly-Gln + H2O ⇌ Glycine + L-Glutamine  (cytosol)
   Genes: CDE54408.1 or CDE54114.1

16. Gly-Cys aminopeptidase (rxn12844_c0), EC 3.4.11.2
   Gly-Cys + H2O ⇌ Glycine + L-Cysteine  (cytosol)
   Genes: CDE54408.1 or CDE54114.1

17. methionyl aminopeptidase (rxn12634_c0)
   gly-glu-L + H2O ⇌ L-Glutamate + Glycine  (cytosol)
   Genes: CDE54408.1 or CDE54114.1

18. methionyl aminopeptidase (rxn12640_c0)
   H2O + ala-L-glu-L ⇌ L-Glutamate + L-Alanine  (cytosol)
   Genes: CDE54408.1 or CDE54114.1

19. methionyl aminopeptidase (rxn12644_c0)
   H2O + ala-L-Thr-L ⇌ L-Threonine + L-Alanine  (cytosol)
   Genes: CDE54408.1 or CDE54114.1

20. aminopeptidase (rxn12639_c0), EC 3.4.13.18
   Ala-Gln + H2O ⇌ L-Alanine + L-Glutamine  (cytosol)
   Genes: CDE54408.1 or CDE54114.1

21. aminopeptidase (rxn12633_c0), EC 3.4.13.18
   H2O + ala-L-asp-L ⇌ L-Alanine + L-Aspartate  (cytosol)
   Genes: CDE54408.1 or CDE54114.1

22. aminopeptidase (rxn12642_c0), EC 3.4.13.18
   Ala-His + H2O ⇌ L-Histidine + L-Alanine  (cytosol)
   Genes: CDE54408.1 or CDE54114.1

23. methionyl aminopeptidase (rxn12636_c0)
   met-L-ala-L + H2O + H+ ⇌ L-Alanine + L-Methionine  (cytosol)
   Genes: CDE54408.1 or CDE54114.1

24. aminopeptidase (rxn12635_c0), EC 3.4.13.18
   H2O + Gly-Met ⇌ Glycine + L-Methionine  (cytosol)
   Genes: CDE54408.1 or CDE54114.1

25. Gly-Leu aminopeptidase (rxn12845_c0), EC 3.4.11.2
   Gly-Leu + H2O ⇌ Glycine + L-Leucine  (cytosol)
   Genes: CDE54408.1 or CDE54114.1

26. methionyl aminopeptidase (rxn12645_c0)
   H2O + gly-asn-L ⇌ Glycine + L-Asparagine  (cytosol)
   Genes: CDE54408.1 or CDE54114.1

27. Lysophospholipase L1 (2-acylglycerophosphoethanolamine, n-C16:1) (periplasm) (rxn08807_c0), EC 3.1.1.5
   1-Acyl-sn-glycero-3-phosphoethanolamine hexadec-9-enoyl + H2O ⇌ Glycerophosphoethanolamine + hexadecenoate + H+  (cytosol)
   Genes: CDE55146.1

28. Lysophospholipase L2 (2-acylglycerophosphoethanolamine, n-C12:0) (rxn08838_c0), EC 3.1.1.5
   2-Acyl-sn-glycero-3-phosphoethanolamine dodecanoyl + H2O ⇌ H+ + Glycerophosphoethanolamine + ddca  (cytosol)
   Genes: CDE55146.1

29. Lysophospholipase L1 (2-acylglycerophosphoethanolamine, n-C18:1) (periplasm) (rxn08809_c0), EC 3.1.1.5
   L-2-Lysophosphatidylethanolamine + H2O ⇌ H+ + Glycerophosphoethanolamine + octadecenoate  (cytosol)
   Genes: CDE55146.1

30. Lysophospholipase L2 (2-acylglycerophosphoethanolamine, n-C16:0) (rxn08841_c0), EC 3.1.1.5
   2-Acyl-sn-glycero-3-phosphoethanolamine (n-C16:0) + H2O ⇌ Palmitate + H+ + Glycerophosphoethanolamine  (cytosol)
   Genes: CDE55146.1

31. Lysophospholipase L1 (2-acylglycerophosphotidate, n-C16:0) (periplasm) (rxn08799_c0), EC 3.1.1.5
   1-hexadecanoyl-sn-glycerol 3-phosphate + H2O ⇌ 2 H+ + Glycerol-3-phosphate + Palmitate  (cytosol)
   Genes: CDE55146.1

32. isopentadecanoyl-CDPdiacylglycerol:sn-glycerol-3-phosphate 3-phosphatidyltransferase (rxn10262_c0), EC 2.7.8.5
   Glycerol-3-phosphate + CDP-1,2-diisopentadecanoylglycerol ⇌ Diisopentadecanoylphosphatidylglycerophosphate + CMP  (cytosol)
   Genes: CDE56378.1

33. Lysophospholipase L2 (2-acylglycerophosphotidate, n-C12:0) (rxn08817_c0), EC 3.1.1.5
   2-dodecanoyl-sn-glycerol 3-phosphate + H2O ⇌ ddca + 2 H+ + Glycerol-3-phosphate  (cytosol)
   Genes: CDE55146.1

34. Lysophospholipase L1 (2-acylglycerophosphotidate, n-C12:0) (periplasm) (rxn08796_c0), EC 3.1.1.5
   1-dodecanoyl-sn-glycerol 3-phosphate + H2O ⇌ H+ + Glycerol-3-phosphate + ddca  (cytosol)
   Genes: CDE55146.1

35. Lysophospholipase L2 (2-acylglycerophosphotidate, n-C18:1) (rxn08823_c0), EC 3.1.1.5
   2-octadec-11-enoyl-sn-glycerol 3-phosphate + H2O ⇌ octadecenoate + 2 H+ + Glycerol-3-phosphate  (cytosol)
   Genes: CDE55146.1

36. Lysophospholipase L1 (2-acylglycerophosphotidate, n-C18:1) (periplasm) (rxn08802_c0), EC 3.1.1.5
   1-octadec-11-enoyl-sn-glycerol 3-phosphate + H2O ⇌ 2 H+ + Glycerol-3-phosphate + octadecenoate  (cytosol)
   Genes: CDE55146.1

37. anteisopentadecanoyl-CDPdiacylglycerol:sn-glycerol-3-phosphate 3-phosphatidyltransferase (rxn10263_c0), EC 2.7.8.5
   CDP-1,2-dianteisopentadecanoylglycerol + Glycerol-3-phosphate ⇌ Dianteisopentadecanoylphosphatidylglycerophosphate + CMP  (cytosol)
   Genes: CDE56378.1

38. Phosphatidylglycerol synthase (n-C16:0) (rxn09111_c0), EC 2.7.8.5
   CDP-1,2-dihexadecanoylglycerol + Glycerol-3-phosphate ⇌ Phosphatidylglycerophosphate dihexadecanoyl + CMP  (cytosol)
   Genes: CDE56378.1

39. Phosphatidylglycerol synthase (n-C18:1) (rxn09114_c0), EC 2.7.8.5
   CDP-1,2-dioctadec-11-enoylglycerol + Glycerol-3-phosphate ⇌ Phosphatidylglycerophosphate dioctadec-11-enoyl + CMP  (cytosol)
   Genes: CDE56378.1

40. Lysophospholipase L2 (2-acylglycerophosphotidate, n-C18:0) (rxn08822_c0), EC 3.1.1.5
   2-octadecanoyl-sn-glycerol 3-phosphate + H2O ⇌ ocdca + 2 H+ + Glycerol-3-phosphate  (cytosol)
   Genes: CDE55146.1

41. Lysophospholipase L1 (2-acylglycerophosphotidate, n-C18:0) (periplasm) (rxn08801_c0), EC 3.1.1.5
   H2O + 1-octadecanoyl-sn-glycerol 3-phosphate ⇌ H+ + Glycerol-3-phosphate + ocdca  (cytosol)
   Genes: CDE55146.1

42. Lysophospholipase L2 (2-acylglycerophosphotidate, n-C16:1) (rxn08821_c0), EC 3.1.1.5
   2-hexadec-9-enoyl-sn-glycerol 3-phosphate + H2O ⇌ 2 H+ + Glycerol-3-phosphate + hexadecenoate  (cytosol)
   Genes: CDE55146.1

43. glycerol-3-phosphate acyltransferase (C12:0) (rxn08546_c0), EC 2.3.1.15
   Glycerol-3-phosphate + Dodecanoyl-ACP → ACP + 1-dodecanoyl-sn-glycerol 3-phosphate  (cytosol)
   Genes: CDE56472.1

44. acyl-[acyl-carrier-protein] synthetase  (n-C16:1) (rxn08017_c0), EC 6.2.1.20
   ATP + ACP + hexadecenoate → Hexadecenoyl-ACP + PPi + AMP + 2 H+  (cytosol)
   Genes: CDE56472.1

45. 1-hexadec-7-enoyl-sn-glycerol 3-phosphate O-acyltransferase (n-C16:1) (rxn08087_c0), EC 2.3.1.51
   1-hexadec-9-enoyl-sn-glycerol 3-phosphate + H+ + Hexadecenoyl-ACP → ACP + 1,2-dihexadec-9-enoyl-sn-glycerol 3-phosphate  (cytosol)
   Genes: CDE56392.1

46. laurate-[acyl-carrier-protein] ligase (rxn08020_c0), EC 6.2.1.20
   ATP + ddca + ACP → PPi + AMP + H+ + Dodecanoyl-ACP  (cytosol)
   Genes: CDE56472.1

47. 1-tetradecanoyl-sn-glycerol 3-phosphate O-acyltransferase (n-C12:0) (rxn08083_c0), EC 2.3.1.51
   H+ + Dodecanoyl-ACP + 1-dodecanoyl-sn-glycerol 3-phosphate → 1,2-didodecanoyl-sn-glycerol 3-phosphate + ACP  (cytosol)
   Genes: CDE56392.1

48. acyl-[acyl-carrier-protein] synthetase  (n-C14:1) (rxn08015_c0), EC 6.2.1.20
   ATP + ACP + tetradecenoate → PPi + AMP + 2 H+ + Tetradecenoyl-ACP  (cytosol)
   Genes: CDE56472.1

49. 1-tetradec-7-enoyl-sn-glycerol 3-phosphate O-acyltransferase (n-C14:1) (rxn08085_c0), EC 2.3.1.51
   Tetradecenoyl-ACP + H+ + 1-tetradec-7-enoyl-sn-glycerol 3-phosphate → ACP + 1,2-ditetradec-7-enoyl-sn-glycerol 3-phosphate  (cytosol)
   Genes: CDE56392.1

50. CDP-diacylglycerol synthetase (n-C14:1) (rxn08308_c0), EC 2.7.7.41
   CTP + 1,2-ditetradec-7-enoyl-sn-glycerol 3-phosphate → CDP-1,2-ditetradec-7-enoylglycerol + PPi + H+  (cytosol)
   Genes: CDE55697.1

51. Phosphatidylglycerol synthase (n-C14:1) (rxn09110_c0), EC 2.7.8.5
   Glycerol-3-phosphate + CDP-1,2-ditetradec-7-enoylglycerol ⇌ Phosphatidylglycerophosphate ditetradec-7-enoyl + CMP  (cytosol)
   Genes: CDE56378.1

52. glycerol-3-phosphate acyltransferase (C14:1) (rxn08548_c0), EC 2.3.1.15
   2 H+ + Glycerol-3-phosphate + Tetradecenoyl-ACP → ACP + 1-tetradec-7-enoyl-sn-glycerol 3-phosphate  (cytosol)
   Genes: CDE56472.1

53. Lysophospholipase L1 (2-acylglycerophosphotidate, n-C14:1) (periplasm) (rxn08798_c0), EC 3.1.1.5
   1-tetradec-7-enoyl-sn-glycerol 3-phosphate + H2O → tetradecenoate + 2 H+ + Glycerol-3-phosphate  (cytosol)
   Genes: CDE55146.1

54. Phosphatidylglycerol synthase (n-C18:0) (rxn09113_c0), EC 2.7.8.5
   Glycerol-3-phosphate + CDP-1,2-dioctadecanoylglycerol ⇌ Phosphatidylglycerophosphate dioctadecanoyl + CMP  (cytosol)
   Genes: CDE56378.1

55. phosphatidylglycerol phosphate phosphatase (n-C18:0) (rxn09106_c0), EC 3.1.3.27
   H2O + Phosphatidylglycerophosphate dioctadecanoyl → Phosphate + H+ + Phosphatidylglycerol dioctadecanoyl  (cytosol)

56. stearoyl-cardiolipin synthase (rxn10336_c0)
   2 Phosphatidylglycerol dioctadecanoyl → Glycerol + Stearoylcardiolipin (B. subtilis)  (cytosol)

57. Lysophospholipase L2 (2-acylglycerophosphotidate, n-C16:0) (rxn08820_c0), EC 3.1.1.5
   2-hexadecanoyl-sn-glycerol 3-phosphate + H2O ⇌ 2 H+ + Glycerol-3-phosphate + Palmitate  (cytosol)
   Genes: CDE55146.1

58. Lysophospholipase L2 (2-acylglycerophosphotidate, n-C14:0) (rxn08818_c0), EC 3.1.1.5
   2-tetradecanoyl-sn-glycerol 3-phosphate + H2O ⇌ 2 H+ + Glycerol-3-phosphate + Myristic acid  (cytosol)
   Genes: CDE55146.1

59. anteisoheptadecanoyl-CDPdiacylglycerol:sn-glycerol-3-phosphate 3-phosphatidyltransferase (rxn10260_c0), EC 2.7.8.5
   Glycerol-3-phosphate + CDP-1,2-dianteisoheptadecanoylglycerol ⇌ Dianteisoheptadecanoylphosphatidylglycerophosphate + CMP  (cytosol)
   Genes: CDE56378.1

60. Phosphatidylglycerol synthase (n-C14:0) (rxn09109_c0), EC 2.7.8.5
   CDP-1,2-ditetradecanoylglycerol + Glycerol-3-phosphate ⇌ Phosphatidylglycerophosphate ditetradecanoyl + CMP  (cytosol)
   Genes: CDE56378.1

61. isoheptadecanoyl-CDPdiacylglycerol:sn-glycerol-3-phosphate 3-phosphatidyltransferase (rxn10259_c0), EC 2.7.8.5
   CDP-1,2-diisoheptadecanoylglycerol + Glycerol-3-phosphate ⇌ Diisoheptadecanoylphosphatidylglycerophosphate + CMP  (cytosol)
   Genes: CDE56378.1

62. glycerol-3-phosphate acyltransferase (C16:0) (rxn08549_c0), EC 2.3.1.15
   2 H+ + Glycerol-3-phosphate + Palmitoyl-ACP → ACP + 1-hexadecanoyl-sn-glycerol 3-phosphate  (cytosol)
   Genes: CDE56472.1

63. 1-hexadecanoyl-sn-glycerol 3-phosphate O-acyltransferase (n-C16:0) (rxn08086_c0), EC 2.3.1.51
   Palmitoyl-ACP + H+ + 1-hexadecanoyl-sn-glycerol 3-phosphate → ACP + 1,2-dihexadecanoyl-sn-glycerol 3-phosphate  (cytosol)
   Genes: CDE56392.1

64. CDP-diacylglycerol synthetase (n-C16:0) (rxn08309_c0), EC 2.7.7.41
   CTP + 1,2-dihexadecanoyl-sn-glycerol 3-phosphate → PPi + H+ + CDP-1,2-dihexadecanoylglycerol  (cytosol)
   Genes: CDE55697.1

65. palmitoyl-1-acylglycerol-3-phosphate O-acyltransferase (rxn10211_c0), EC 2.3.1.51
   Palmitoyl-CoA + 1-hexadecanoyl-sn-glycerol 3-phosphate → CoA + 1,2-dihexadecanoyl-sn-glycerol 3-phosphate  (cytosol)
   Genes: CDE56392.1

66. Lysophospholipase L1 (2-acylglycerophosphotidate, n-C16:1) (periplasm) (rxn08800_c0), EC 3.1.1.5
   H2O + 1-hexadec-9-enoyl-sn-glycerol 3-phosphate ⇌ 2 H+ + Glycerol-3-phosphate + hexadecenoate  (cytosol)
   Genes: CDE55146.1

67. isotetradecanoyl-CDPdiacylglycerol:sn-glycerol-3-phosphate 3-phosphatidyltransferase (rxn10261_c0), EC 2.7.8.5
   Glycerol-3-phosphate + CDP-1,2-diisotetradecanoylglycerol ⇌ Diisotetradecanoylphosphatidylglycerophosphate + CMP  (cytosol)
   Genes: CDE56378.1

68. Lysophospholipase L1 (2-acylglycerophosphotidate, n-C14:0) (periplasm) (rxn08797_c0), EC 3.1.1.5
   H2O + 1-tetradecanoyl-sn-glycerol 3-phosphate ⇌ H+ + Glycerol-3-phosphate + Myristic acid  (cytosol)
   Genes: CDE55146.1

69. Phosphatidylglycerol synthase (n-C12:0) (rxn09108_c0), EC 2.7.8.5
   Glycerol-3-phosphate + CDP-1,2-didodecanoylglycerol ⇌ Phosphatidylglycerophosphate didodecanoyl + CMP  (cytosol)
   Genes: CDE56378.1

70. Phosphatidylglycerol synthase (n-C16:1) (rxn09112_c0), EC 2.7.8.5
   Glycerol-3-phosphate + CDP-1,2-dihexadec-9-enoylglycerol ⇌ Phosphatidylglycerophosphate dihexadec-9-enoyl + CMP  (cytosol)
   Genes: CDE56378.1

71. Lysophospholipase L2 (2-acylglycerophosphoethanolamine, n-C14:0) (rxn08839_c0), EC 3.1.1.5
   2-Acyl-sn-glycero-3-phosphoethanolamine tetradecanoyl + H2O ⇌ Myristic acid + H+ + Glycerophosphoethanolamine  (cytosol)
   Genes: CDE55146.1

72. Lysophospholipase L2 (2-acylglycerophosphoethanolamine, n-C18:1) (rxn08844_c0), EC 3.1.1.5
   2-Acyl-sn-glycero-3-phosphoethanolamine octadec-11-enoyl + H2O ⇌ H+ + Glycerophosphoethanolamine + octadecenoate  (cytosol)
   Genes: CDE55146.1

73. Lysophospholipase L2 (2-acylglycerophosphoethanolamine, n-C18:0) (rxn08843_c0), EC 3.1.1.5
   2-Acyl-sn-glycero-3-phosphoethanolamine (n-C18:0) + H2O ⇌ H+ + Glycerophosphoethanolamine + ocdca  (cytosol)
   Genes: CDE55146.1

74. Lysophospholipase L1 (2-acylglycerophosphoethanolamine, n-C14:0) (periplasm) (rxn08804_c0), EC 3.1.1.5
   1-Acyl-sn-glycero-3-phosphoethanolamine tetradecanoyl + H2O ⇌ H+ + Glycerophosphoethanolamine + Myristic acid  (cytosol)
   Genes: CDE55146.1

75. Lysophospholipase L1 (2-acylglycerophosphoethanolamine, n-C12:0) (periplasm) (rxn08803_c0), EC 3.1.1.5
   1-Acyl-sn-glycero-3-phosphoethanolamine dodecanoyl + H2O ⇌ H+ + Glycerophosphoethanolamine + ddca  (cytosol)
   Genes: CDE55146.1

76. Lysophospholipase L1 (2-acylglycerophosphoethanolamine, n-C16:0) (periplasm) (rxn08806_c0), EC 3.1.1.5
   1-Acyl-sn-glycero-3-phosphoethanolamine hexadecanoyl + H2O ⇌ H+ + Palmitate + Glycerophosphoethanolamine  (cytosol)
   Genes: CDE55146.1

77. Lysophospholipase L1 (2-acylglycerophosphoglycerol, n-C16:0) (periplasm) (rxn08813_c0), EC 3.1.1.5
   1-Acyl-sn-glycero-3-phosphoglycerol hexadecanoyl + H2O ⇌ H+ + Palmitate + Glycerophosphoglycerol  (cytosol)
   Genes: CDE55146.1

78. Lysophospholipase L2 (2-acylglycerophosphoglycerol, n-C16:0) (rxn08848_c0), EC 3.1.1.5
   2-Acyl-sn-glycero-3-phosphoglycerol hexadecanoyl + H2O ⇌ H+ + Palmitate + Glycerophosphoglycerol  (cytosol)
   Genes: CDE55146.1

79. Lysophospholipase L1 (2-acylglycerophosphoglycerol, n-C16:1) (periplasm) (rxn08814_c0), EC 3.1.1.5
   1-Acyl-sn-glycero-3-phosphoglycerol hexadec-9-enoyl + H2O ⇌ Glycerophosphoglycerol + H+ + hexadecenoate  (cytosol)
   Genes: CDE55146.1

80. Lysophospholipase L2 (2-acylglycerophosphoglycerol, n-C12:0) (rxn08845_c0), EC 3.1.1.5
   2-Acyl-sn-glycero-3-phosphoglycerol dodecanoyl + H2O ⇌ H+ + ddca + Glycerophosphoglycerol  (cytosol)
   Genes: CDE55146.1

81. Lysophospholipase L1 (2-acylglycerophosphoglycerol, n-C12:0) (periplasm) (rxn08810_c0), EC 3.1.1.5
   1-Acyl-sn-glycero-3-phosphoglycerol dodecanoyl + H2O ⇌ H+ + ddca + Glycerophosphoglycerol  (cytosol)
   Genes: CDE55146.1

82. Lysophospholipase L1 (2-acylglycerophosphoglycerol, n-C18:0) (periplasm) (rxn08815_c0), EC 3.1.1.5
   1-Acyl-sn-glycero-3-phosphoglycerol octadecanoyl + H2O ⇌ H+ + ocdca + Glycerophosphoglycerol  (cytosol)
   Genes: CDE55146.1

83. Lysophospholipase L2 (2-acylglycerophosphoglycerol, n-C18:0) (rxn08850_c0), EC 3.1.1.5
   2-Acyl-sn-glycero-3-phosphoglycerol octadecanoyl + H2O ⇌ H+ + ocdca + Glycerophosphoglycerol  (cytosol)
   Genes: CDE55146.1

84. Lysophospholipase L1 (2-acylglycerophosphoglycerol, n-C14:1) (periplasm) (rxn08812_c0), EC 3.1.1.5
   1-Acyl-sn-glycero-3-phosphoglycerol tetradec-7-enoyl + H2O ⇌ H+ + Glycerophosphoglycerol + tetradecenoate  (cytosol)
   Genes: CDE55146.1

85. Lysophospholipase L2 (2-acylglycerophosphoglycerol, n-C14:0) (rxn08846_c0), EC 3.1.1.5
   2-Acyl-sn-glycero-3-phosphoglycerol tetradecanoyl + H2O ⇌ H+ + Glycerophosphoglycerol + Myristic acid  (cytosol)
   Genes: CDE55146.1

86. Lysophospholipase L2 (2-acylglycerophosphoglycerol, n-C18:1) (rxn08851_c0), EC 3.1.1.5
   2-Acyl-sn-glycero-3-phosphoglycerol octadec-11-enoyl + H2O ⇌ H+ + Glycerophosphoglycerol + octadecenoate  (cytosol)
   Genes: CDE55146.1

87. Lysophospholipase L1 (2-acylglycerophosphoglycerol, n-C14:0) (periplasm) (rxn08811_c0), EC 3.1.1.5
   1-Acyl-sn-glycero-3-phosphoglycerol tetradecanoyl + H2O ⇌ H+ + Glycerophosphoglycerol + Myristic acid  (cytosol)
   Genes: CDE55146.1

88. Lysophospholipase L1 (2-acylglycerophosphoglycerol, n-C18:1) (periplasm) (rxn08816_c0), EC 3.1.1.5
   1-Acyl-sn-glycero-3-phosphoglycerol octadec-11-enoyl + H2O ⇌ H+ + Glycerophosphoglycerol + octadecenoate  (cytosol)
   Genes: CDE55146.1

89. Lysophospholipase L2 (2-acylglycerophosphoglycerol, n-C16:1) (rxn08849_c0), EC 3.1.1.5
   2-Acyl-sn-glycero-3-phosphoglycerol hexadec-9-enoyl + H2O ⇌ H+ + Glycerophosphoglycerol + hexadecenoate  (cytosol)
   Genes: CDE55146.1

90. fatty-acid--CoA ligase (hexadecenoate), peroxisomal (rxn09450_c0)
   ATP + CoA + hexadecenoate → Hexadecenoyl-CoA + PPi + AMP  (cytosol)
   Genes: CDE54401.1 or CDE54060.1 or CDE54633.1

91. Lysophospholipase L2 (2-acylglycerophosphoethanolamine, n-C16:1) (rxn08842_c0), EC 3.1.1.5
   2-Acyl-sn-glycero-3-phosphoethanolamine hexadec-9-enoyl + H2O ⇌ H+ + Glycerophosphoethanolamine + hexadecenoate  (cytosol)
   Genes: CDE55146.1

92. Lysophospholipase L1 (2-acylglycerophosphoethanolamine, n-C14:1) (periplasm) (rxn08805_c0), EC 3.1.1.5
   1-Acyl-sn-glycero-3-phosphoethanolamine tetradec-7-enoyl + H2O ⇌ H+ + Glycerophosphoethanolamine + tetradecenoate  (cytosol)
   Genes: CDE55146.1

93. fatty-acid--CoA ligase (octadecenoate) (rxn09448_c0)
   ATP + CoA + octadecenoate → Octadecenoyl-CoA + PPi + AMP  (cytosol)
   Genes: CDE54401.1 or CDE54060.1 or CDE54633.1

94. CDP-diacylglycerol synthetase (n-C12:0) (rxn08306_c0), EC 2.7.7.41
   CTP + 1,2-didodecanoyl-sn-glycerol 3-phosphate → CDP-1,2-didodecanoylglycerol + PPi + H+  (cytosol)
   Genes: CDE55697.1

95. CDP-diacylglycerol synthetase (n-C16:1) (rxn08310_c0), EC 2.7.7.41
   1,2-dihexadec-9-enoyl-sn-glycerol 3-phosphate + CTP → CDP-1,2-dihexadec-9-enoylglycerol + PPi + H+  (cytosol)
   Genes: CDE55697.1

96. 1-tetradecanoyl-sn-glycerol 3-phosphate O-acyltransferase (n-C14:0) (rxn08084_c0), EC 2.3.1.51
   Myristoyl-ACP + 1-tetradecanoyl-sn-glycerol 3-phosphate + H+ → ACP + 1,2-ditetradecanoyl-sn-glycerol 3-phosphate  (cytosol)
   Genes: CDE56392.1

97. CDP-diacylglycerol synthetase (n-C14:0) (rxn08307_c0), EC 2.7.7.41
   CTP + 1,2-ditetradecanoyl-sn-glycerol 3-phosphate → PPi + H+ + CDP-1,2-ditetradecanoylglycerol  (cytosol)
   Genes: CDE55697.1

98. 15-methyl-trans-hexa-dec-2-enoyl-ACP:NAD+ oxidoreductase (A-specific) (rxn05444_c0), EC 1.3.1.0
   15-methyl-trans-hexa-dec-2-enoyl-ACP + NADH + H+ → 15-methyl-hexa-decanoyl-ACP + NAD  (cytosol)
   Genes: CDE54072.1

99. 12-methyl-3-hydroxy-tetra-decanoyl-ACP hydro-lyase (rxn05377_c0), EC 4.2.1.0
   12-methyl-3-hydroxy-tetra-decanoyl-ACP ⇌ 12-methyl-trans-tetra-dec-2-enoyl-ACP + H2O  (cytosol)
   Genes: CDE54068.1

100. 12-methyl-trans-tetra-dec-2-enoyl-ACP:NAD+ oxidoreductase (A-specific) (rxn05437_c0), EC 1.3.1.0
   NADH + H+ + 12-methyl-trans-tetra-dec-2-enoyl-ACP → 12-methyl-tetra-decanoyl-ACP + NAD  (cytosol)
   Genes: CDE54072.1

101. diacylglycerol kinase (n-C14:1) (rxn08296_c0), EC 2.7.1.107
   1,2-Diacyl-sn-glycerol ditetradec-7-enoyl + ATP → 1,2-ditetradec-7-enoyl-sn-glycerol 3-phosphate + ADP  (cytosol)
   Genes: CDE55592.1

102. anteisoheptadecanoyl-Diacylglycerol kinase (rxn10254_c0), EC 2.7.1.107
   1,2-Dianteisoheptadecanoyl-sn-glycerol + ATP ⇌ 1,2-dianteisoheptadecanoyl-sn-glycerol 3-phosphate + ADP  (cytosol)
   Genes: CDE55592.1

103. anteisoheptadecanoyl-phosphatidate cytidylyltransferase (rxn10221_c0), EC 2.7.7.41
   CTP + 1,2-dianteisoheptadecanoyl-sn-glycerol 3-phosphate → CDP-1,2-dianteisoheptadecanoylglycerol + PPi + H+  (cytosol)
   Genes: CDE55697.1

104. O3-acetyl-L-serine:thiosulfate 2-amino-2-carboxyethyltransferase (reducing, L-cysteine-forming) (rxn05733_c0), EC 2.5.1.47, 2.5.1.49
   H2S2O3 + O-Acetyl-L-serine + trdrd → Acetate + Sulfite + L-Cysteine + H+ + trdox  (cytosol)
   Genes: CDE55061.1

105. 7-methyl-3-hydroxy-octanoyl-ACP hydro-lyase (rxn05390_c0), EC 4.2.1.0
   7-methyl-3-hydroxy-octanoyl-ACP ⇌ H2O + 7-methyl-trans-oct-2-enoyl-ACP  (cytosol)
   Genes: CDE54068.1

106. 7-methyl-trans-oct-2-enoyl-ACP:NAD+ oxidoreductase (A-specific) (rxn05440_c0), EC 1.3.1.0
   NADH + 7-methyl-trans-oct-2-enoyl-ACP + H+ → NAD + 7-methyl-octanoyl-ACP  (cytosol)
   Genes: CDE54072.1

107. palmitoyl-lipoteichoic acid synthesis (n=24), linked, N-acetylglucosamine substituted (rxn10307_c0), EC 2.7.8.-
   Palmitoyllipoteichoic acid (n=24), linked, unsubstituted + 24 UDP-N-acetylglucosamine ⇌ Palmitoyllipoteichoic acid (n=24), linked, N-acetyl-D-glucosamine + 24 UDP  (cytosol)
   Genes: CDE56407.1

108. methionyl aminopeptidase (rxn12638_c0)
   gly-pro-L + H2O → L-Proline + Glycine  (cytosol)
   Genes: CDE54408.1 or CDE54114.1